Biosynthesis of unsaturated fatty acids in Mycobacterium tuberculosis K
Subsystem of 1249615.4 (emmamglass/PATHGENN), a genome-scale metabolic model of Mycobacterium tuberculosis K. It holds 5 reactions and 14 genes.
The model file names no subsystems; reactions are grouped by the subsystem or pathway that their identifiers have in BiGG, VMH, KEGG or MetaCyc, so a group may be only a fragment of its pathway.
Identifiers like sclf:BB341_01470 are KEGG genes, often of other species, which seem to stand in for this genome's matching genes.

- 3-Oxostearoyl-CoA + NADPH + H+ ⇌ 3-Hydroxystearoyl-CoA + NADP in the cytosol. rxn07573 (EC 1.1.1.-), encoded by sclf:BB341_01470 or cohn:KCTCHS21_61360 or dwd:DSCW_59060 or mtu:Rv0769 or mtu:Rv1350 or sma:SAVERM_7259 or amd:AMED_4941 or dwd:DSCW_59070 or zpr:ZPR_2616 or mtu:Rv0242c or cthm:CFE_0983 or brw:GOP56_10450.
- (6Z,9Z,12Z,15Z,18Z,21Z)-3-Hydroxytetracosahexa-6,9,12,15,18,21- enoyl-CoA ⇌ H2O + (2E,6Z,9Z,12Z,15Z,18Z,21Z)-Tetracosahepta-2,6,9,12,15,18,21-enoyl- CoA in the cytosol. rxn07725 (EC 4.2.1.-), encoded by mtu:Rv0860.
- (2E,6Z,9Z,12Z,15Z,18Z,21Z)-Tetracosahepta-2,6,9,12,15,18,21-enoyl- CoA + FADH2 → (6Z,9Z,12Z,15Z,18Z,21Z)-Tetracosahexaenoyl-CoA + FAD in the cytosol. rxn07724 (EC 1.3.3.6), encoded by cdo:CDOO_09020.
- (6Z,9Z,12Z,15Z,18Z)-3-Hydroxytetracosapenta-6,9,12,15,18-enoyl-CoA ⇌ H2O + (2E,6Z,9Z,12Z,15Z,18Z)-Tetracosahexa-2,6,9,12,15,18-enoyl-CoA in the cytosol. rxn07741 (EC 4.2.1.-), encoded by mtu:Rv0860.
- (2E,6Z,9Z,12Z,15Z,18Z)-Tetracosahexa-2,6,9,12,15,18-enoyl-CoA + FADH2 → (6Z,9Z,12Z,15Z,18Z)-Tetracosapentaenoyl-CoA + FAD in the cytosol. rxn07740 (EC 1.3.3.6), encoded by cdo:CDOO_09020.